Biosynthesis of nucleotide sugars - Sphingomonas paeninsulae
KEGG pathway spha01250
Organism: Sphingomonas paeninsulae (Prokaryotes > Bacteria > Alphaproteobacteria > Sphingomonas)
Genes are placed on KEGG's reference pathway by orthology. The organism may not use every step.
Class: Pathway map

## UDP-MurNAc biosynthesis, Fru-6P => UDP-MurNAc (module M00995, complete in this genome)
1) D-Fructose 6-phosphate => D-Glucosamine 6-phosphate. L-Glutamine + D-Fructose 6-phosphate <=> L-Glutamate + D-Glucosamine 6-phosphate (R00768, EC 2.6.1.16). Catalysed by glutamine---fructose-6-phosphate transaminase (isomerizing): glmS (D3Y57_17315).
2) D-Glucosamine 6-phosphate => alpha-D-Glucosamine 1-phosphate. alpha-D-Glucosamine 1-phosphate <=> D-Glucosamine 6-phosphate (R02060, EC 5.4.2.10). Catalysed by phosphoglucosamine mutase: D3Y57_07190.
3) alpha-D-Glucosamine 1-phosphate => N-Acetyl-alpha-D-glucosamine 1-phosphate. Acetyl-CoA + alpha-D-Glucosamine 1-phosphate <=> CoA + N-Acetyl-alpha-D-glucosamine 1-phosphate (R05332, EC 2.3.1.157). Catalysed by bifunctional UDP-N-acetylglucosamine pyrophosphorylase / glucosamine-1-phosphate N-acetyltransferase: glmU (D3Y57_17310).
4) N-Acetyl-alpha-D-glucosamine 1-phosphate => UDP-N-acetyl-alpha-D-glucosamine. UTP + N-Acetyl-alpha-D-glucosamine 1-phosphate <=> Diphosphate + UDP-N-acetyl-alpha-D-glucosamine (R00416, EC 2.7.7.23). Catalysed by bifunctional UDP-N-acetylglucosamine pyrophosphorylase / glucosamine-1-phosphate N-acetyltransferase: glmU.
5) UDP-N-acetyl-alpha-D-glucosamine => UDP-N-acetyl-3-(1-carboxyvinyl)-D-glucosamine. Phosphoenolpyruvate + UDP-N-acetyl-alpha-D-glucosamine <=> UDP-N-acetyl-3-(1-carboxyvinyl)-D-glucosamine + Orthophosphate (R00660, EC 2.5.1.7). Catalysed by UDP-N-acetylglucosamine 1-carboxyvinyltransferase: murA (D3Y57_13990).
6) UDP-N-acetyl-3-(1-carboxyvinyl)-D-glucosamine => UDP-N-acetylmuramate. UDP-N-acetylmuramate + NAD+ <=> UDP-N-acetyl-3-(1-carboxyvinyl)-D-glucosamine + NADH + H+ (R03191, EC 1.3.1.98). Catalysed by UDP-N-acetylmuramate dehydrogenase: murB (D3Y57_15980). Alternatively: UDP-N-acetylmuramate + NADP+ <=> UDP-N-acetyl-3-(1-carboxyvinyl)-D-glucosamine + NADPH + H+ (R03192, EC 1.3.1.98). Catalysed by UDP-N-acetylmuramate dehydrogenase: murB.

## UDP-ManNAcA biosynthesis, UDP-GlcNAc => UDP-ManNAcA (module M01014, complete in this genome)
1) UDP-N-acetyl-alpha-D-glucosamine <=> UDP-N-acetyl-D-mannosamine (R00420, EC 5.1.3.14). Catalysed by UDP-N-acetylglucosamine 2-epimerase (non-hydrolysing): D3Y57_07240.
2) UDP-N-acetyl-D-mannosamine => UDP-N-acetyl-D-mannosaminouronate. UDP-N-acetyl-D-mannosamine + 2 NAD+ + H2O <=> UDP-N-acetyl-D-mannosaminouronate + 2 NADH + 2 H+ (R03317, EC 1.1.1.336). Catalysed by UDP-N-acetyl-D-mannosaminuronic acid dehydrogenase: D3Y57_07245.

## ADP-LDmanHep biosynthesis, sedoheptulose-7P => ADP-LDmanHep (module M00064, partly present)
1) Sedoheptulose 7-phosphate <=> D-glycero-beta-D-manno-Heptose 7-phosphate (R05645, EC 5.3.1.28). Catalysed by D-sedoheptulose 7-phosphate isomerase: D3Y57_15785.
2) D-glycero-beta-D-manno-Heptose 7-phosphate => D-glycero-beta-D-manno-Heptose 1,7-bisphosphate. ATP + D-glycero-beta-D-manno-Heptose 7-phosphate <=> ADP + D-glycero-beta-D-manno-Heptose 1,7-bisphosphate (R05646, EC 2.7.1.167). Catalysed by D-glycero-beta-D-manno-heptose-7-phosphate kinase: rfaE1 (D3Y57_15780).
3) D-glycero-beta-D-manno-Heptose 1,7-bisphosphate => D-glycero-beta-D-manno-Heptose 1-phosphate. D-glycero-beta-D-manno-Heptose 1,7-bisphosphate + H2O <=> D-glycero-beta-D-manno-Heptose 1-phosphate + Orthophosphate (R05647, EC 3.1.3.82). Catalysed by D-glycero-D-manno-heptose 1,7-bisphosphate phosphatase: D3Y57_15770.
4) D-glycero-beta-D-manno-Heptose 1-phosphate => ADP-D-glycero-beta-D-manno-heptose. ATP + D-glycero-beta-D-manno-Heptose 1-phosphate <=> Diphosphate + ADP-D-glycero-beta-D-manno-heptose (R05644, EC 2.7.7.70). Catalysed by D-glycero-beta-D-manno-heptose 1-phosphate adenylyltransferase: D3Y57_15775.
5) ADP-D-glycero-beta-D-manno-heptose => ADP-L-glycero-beta-D-manno-heptose. Reaction R05176. No gene is listed for this step.

## CMP-KDO biosynthesis, ribulose-5P => CMP-KDO (module M00063, partly present)
1) D-Ribulose 5-phosphate => D-Arabinose 5-phosphate. D-Arabinose 5-phosphate <=> D-Ribulose 5-phosphate (R01530, EC 5.3.1.13). Catalysed by arabinose-5-phosphate isomerase: D3Y57_07300.
2) D-Arabinose 5-phosphate => 3-Deoxy-D-manno-octulosonate 8-phosphate. 3-Deoxy-D-manno-octulosonate 8-phosphate + Orthophosphate <=> Phosphoenolpyruvate + D-Arabinose 5-phosphate + H2O (R03254, EC 2.5.1.55). Catalysed by 2-dehydro-3-deoxyphosphooctonate aldolase (KDO 8-P synthase): D3Y57_07275.
3) 3-Deoxy-D-manno-octulosonate 8-phosphate => 3-Deoxy-D-manno-octulosonate. Reaction R03350. No gene is listed for this step.
4) 3-Deoxy-D-manno-octulosonate => CMP-3-deoxy-D-manno-octulosonate. CTP + 3-Deoxy-D-manno-octulosonate <=> Diphosphate + CMP-3-deoxy-D-manno-octulosonate (R03351, EC 2.7.7.38). Catalysed by 3-deoxy-manno-octulosonate cytidylyltransferase (CMP-KDO synthetase): D3Y57_07270.

## dTDP-L-Rha biosynthesis, Glc-1P => dTDP-L-Rha (module M00793, partly present)
1) D-Glucose 1-phosphate => dTDP-glucose. dTTP + D-Glucose 1-phosphate <=> Diphosphate + dTDP-glucose (R02328, EC 2.7.7.24). Catalysed by glucose-1-phosphate thymidylyltransferase: rfbA (D3Y57_09900).
2) dTDP-glucose => dTDP-4-oxo-6-deoxy-D-glucose. dTDP-glucose <=> dTDP-4-oxo-6-deoxy-D-glucose + H2O (R06513, EC 4.2.1.46). Catalysed by dTDP-glucose 4,6-dehydratase: rfbB (D3Y57_09915).
3) dTDP-4-oxo-6-deoxy-D-glucose <=> dTDP-4-dehydro-beta-L-rhamnose (R06514, EC 5.1.3.13). Catalysed by dTDP-4-dehydrorhamnose 3,5-epimerase: rfbC (D3Y57_09905).
4) dTDP-4-dehydro-beta-L-rhamnose => dTDP-L-rhamnose. Reaction R02777. No gene is listed for this step.

## UDP-Glc biosynthesis, Glc => UDP-Glc (module M00549, partly present)
1) alpha-D-Glucose => alpha-D-Glucose 6-phosphate. ATP + alpha-D-Glucose <=> ADP + alpha-D-Glucose 6-phosphate (R01786, EC 2.7.1.2). Catalysed by glucokinase: glk (D3Y57_16700).
2) alpha-D-Glucose 6-phosphate => D-Glucose 1-phosphate. Reaction R00959. No gene is listed for this step.
3) D-Glucose 1-phosphate => UDP-glucose. UTP + D-Glucose 1-phosphate <=> Diphosphate + UDP-glucose (R00289, EC 2.7.7.9). Catalysed by UTP--glucose-1-phosphate uridylyltransferase: galU (D3Y57_11355).

## GDP-DDmanHep biosynthesis, sedoheptulose-7P => GDP-DDmanHep (module M01028, partly present)
1) Sedoheptulose 7-phosphate <=> D-glycero-alpha-D-manno-Heptose 7-phosphate (R09769, EC 5.3.1.28). Catalysed by D-sedoheptulose 7-phosphate isomerase: D3Y57_15785.
2) D-glycero-alpha-D-manno-Heptose 7-phosphate => D-glycero-alpha-D-manno-Heptose 1,7-bisphosphate. Reaction R09770. No gene is listed for this step.
3) D-glycero-alpha-D-manno-Heptose 1,7-bisphosphate => D-glycero-alpha-D-manno-Heptose 1-phosphate. D-glycero-alpha-D-manno-Heptose 1,7-bisphosphate + H2O <=> D-glycero-alpha-D-manno-Heptose 1-phosphate + Orthophosphate (R09771, EC 3.1.3.83). Catalysed by D-glycero-D-manno-heptose 1,7-bisphosphate phosphatase: D3Y57_15770.
4) D-glycero-alpha-D-manno-Heptose 1-phosphate => GDP-D-glycero-alpha-D-manno-heptose. Reaction R09772. No gene is listed for this step.

## UDP-MurNAc biosynthesis, anhMurNAc => UDP-MurNAc (module M00996, partly present)
1) 1,6-Anhydro-N-acetyl-beta-muramate => N-Acetylmuramic acid 6-phosphate. ATP + 1,6-Anhydro-N-acetyl-beta-muramate + H2O <=> ADP + N-Acetylmuramic acid 6-phosphate (R12755, EC 2.7.1.170). Catalysed by anhydro-N-acetylmuramic acid kinase: D3Y57_05780.
2) N-Acetylmuramic acid 6-phosphate => N-Acetylmuramate. Reaction R11785. No gene is listed for this step.
3) N-Acetylmuramate => N-Acetylmuramic acid alpha-1-phosphate. N-Acetylmuramate + ATP <=> N-Acetylmuramic acid alpha-1-phosphate + ADP (R11024, EC 2.7.1.221). Catalysed by N-acetylmuramate 1-kinase: D3Y57_05630.
4) N-Acetylmuramic acid alpha-1-phosphate => UDP-N-acetylmuramate. Reaction R11025. No gene is listed for this step.

## GDP-Man biosynthesis, Fru-6P => GDP-Man (module M01000, partly present)
1) D-Fructose 6-phosphate <=> D-Mannose 6-phosphate. D-Mannose 6-phosphate <=> D-Fructose 6-phosphate (R00772, EC 5.3.1.8). Catalysed by mannose-6-phosphate isomerase: D3Y57_00045, D3Y57_16135.
2) D-Mannose 6-phosphate => D-Mannose 1-phosphate. Reaction R01818. No gene is listed for this step.
3) D-Mannose 1-phosphate => GDP-mannose. GTP + D-Mannose 1-phosphate <=> Diphosphate + GDP-mannose (R00885, EC 2.7.7.13). Catalysed by mannose-1-phosphate guanylyltransferase: D3Y57_14450.

## Further reactions
  UDP-glucose => UDP-glucuronate. UDP-glucose + H2O + 2 NAD+ <=> UDP-glucuronate + 2 NADH + 2 H+ (R00286, EC 1.1.1.22). Catalysed by UDPglucose 6-dehydrogenase: D3Y57_08025.
  UDP-glucose <=> UDP-alpha-D-galactose (R00291, EC 5.1.3.2). Catalysed by UDP-glucose 4-epimerase: galE (D3Y57_10305).
  alpha-D-Glucose 6-phosphate <=> D-Fructose 6-phosphate (R13199, EC 5.3.1.9). Catalysed by glucose-6-phosphate isomerase: D3Y57_01590.
  N-Acetyl-D-glucosamine => N-Acetyl-alpha-D-glucosamine 1-phosphate. N-Acetyl-D-glucosamine + ATP <=> N-Acetyl-alpha-D-glucosamine 1-phosphate + ADP (R08968, EC 2.7.1.162, 2.7.1.-). Catalysed by N-acetylmuramate 1-kinase: D3Y57_05630.

## Modules complete in this genome
  UDP-GlcNAc biosynthesis, prokaryotes, Fru-6P => UDP-GlcNAc (M00909)
  UDP-MurNAc biosynthesis, Fru-6P => UDP-MurNAc (M00995)
  UDP-ManNAcA biosynthesis, UDP-GlcNAc => UDP-ManNAcA (M01014)
